One subsystem of Gut microbiome atlas model msp_0105, a genome-scale metabolic model of Ruminococcus sp. CAG:177 (metagenomic species pangenome msp_0105): 65 reactions.
The model file names no subsystems; reactions are grouped by the subsystem or pathway that their identifiers have in BiGG, VMH, KEGG or MetaCyc, so a group may be only a fragment of its pathway.

1. ATP phosphohydrolase (protein-secreting), EC 3.6.1.3, 3.6.1.5, 3.6.1.8, 3.6.1.15, 3.6.3.1, 3.6.3.2, 3.6.3.3, 3.6.3.4, 3.6.3.5, 3.6.3.6, 3.6.3.7, 3.6.3.8, 3.6.3.9, 3.6.3.10, 3.6.3.11, 3.6.3.12, 3.6.3.14, 3.6.3.15, 3.6.3.16, 3.6.3.17, 3.6.3.18, 3.6.3.19, 3.6.3.20, 3.6.3.21, 3.6.3.22, 3.6.3.23, 3.6.3.24, 3.6.3.25, 3.6.3.26, 3.6.3.27, 3.6.3.28, 3.6.3.29, 3.6.3.30, 3.6.3.31, 3.6.3.32, 3.6.3.33, 3.6.3.34, 3.6.3.35, 3.6.3.36, 3.6.3.37, 3.6.3.38, 3.6.3.39, 3.6.3.40, 3.6.3.41, 3.6.3.42, 3.6.3.43, 3.6.3.44, 3.6.3.46, 3.6.3.47, 3.6.3.48, 3.6.3.49, 3.6.3.50, 3.6.3.51, 3.6.3.52, 3.6.3.53, 3.6.4.1, 3.6.4.2, 3.6.4.3, 3.6.4.4, 3.6.4.5, 3.6.4.6, 3.6.4.7, 3.6.4.8, 3.6.4.9, 3.6.4.10, 3.6.4.11, 3.6.1.-
   H2O + ATP -> ADP + Phosphate + H+  (cytosol)

2. ATP pyrophosphate-lyase (cyclizing), EC 4.6.1.1
   ATP -> PPi + cAMP  (cytosol)

3. ATP:AMP phosphotransferase, EC 2.7.4.3
   ATP + AMP <-> 2 ADP  (cytosol)

4. Adenosine 5'-monophosphate phosphohydrolase, EC 3.1.3.5, 3.1.3.5
   H2O + AMP -> Phosphate + H+ + Adenosine  (cytosol)

5. Adenosine:orthophosphate ribosyltransferase, EC 2.4.2.1
   Phosphate + H+ + Adenosine <-> Adenine + Ribose 1-phosphate  (cytosol)

6. AMP:pyrophosphate phosphoribosyltransferase, EC 2.4.2.7, 2.4.2.8
   PRPP + Adenine -> PPi + AMP  (cytosol)

7. Deoxyadenosine:orthophosphate ribosyltransferase, EC 2.4.2.1, 2.4.2.4
   Phosphate + H+ + Deoxyadenosine <-> Adenine + deoxyribose-1-phosphate  (cytosol)

8. Deoxyguanosine:orthophosphate ribosyltransferase, EC 2.4.2.1, 2.4.2.4
   Phosphate + H+ + Deoxyguanosine <-> Guanine + deoxyribose-1-phosphate  (cytosol)

9. GMP:pyrophosphate phosphoribosyltransferase, EC 2.4.2.7, 2.4.2.8, 2.4.2.22
   PRPP + Guanine -> PPi + GMP  (cytosol)

10. ATP:(d)GMP phosphotransferase, EC 2.7.4.8
   ATP + GMP <-> ADP + GDP  (cytosol)

11. Guanosine 5'-monophosphate phosphohydrolase, EC 3.1.3.5, 3.1.3.5
   H2O + GMP -> Phosphate + H+ + Guanosine  (cytosol)

12. guanosine:orthophosphate ribosyltransferase, EC 2.4.2.1, 2.4.2.15
   Phosphate + H+ + Guanosine <-> Guanine + Ribose 1-phosphate  (cytosol)

13. Guanine aminohydrolase, EC 3.5.4.3
   H2O + H+ + Guanine -> NH3 + XAN  (cytosol)

14. Xanthine:NAD+ oxidoreductase, EC 1.17.1.4, 1.1.1.204
   H2O + NAD + HYXN <-> NADH + H+ + XAN  (cytosol)

15. xanthine:NAD+ oxidoreductase, EC 1.17.1.4, 1.1.1.204
   H2O + NAD + XAN -> NADH + H+ + Urate  (cytosol)

16. XMP:pyrophosphate phosphoribosyltransferase, EC 2.4.2.22, 2.4.2.8
   PRPP + XAN -> PPi + XMP  (cytosol)

17. IMP:NAD+ oxidoreductase, EC 1.1.1.205
   H2O + NAD + IMP <-> NADH + H+ + XMP  (cytosol)

18. Xanthosine-5'-phosphate:ammonia ligase (AMP-forming), EC 6.3.4.1, 6.3.5.2
   ATP + NH3 + XMP <-> PPi + AMP + H+ + GMP  (cytosol)

19. Xanthosine-5'-phosphate:L-glutamine amido-ligase (AMP-forming), EC 6.3.5.2
   H2O + ATP + L-Glutamine + XMP -> PPi + AMP + L-Glutamate + H+ + GMP  (cytosol)

20. Xanthosine 5'-phosphate phosphohydrolase, EC 3.1.3.5, 3.1.3.5
   H2O + XMP -> Phosphate + H+ + Xanthosine  (cytosol)

21. Xanthosine:orthophosphate ribosyltransferase, EC 2.4.2.1
   Phosphate + H+ + Xanthosine <-> XAN + Ribose 1-phosphate  (cytosol)

22. inosine:orthophosphate ribosyltransferase, EC 2.4.2.1, 2.4.2.15
   Phosphate + H+ + Inosine <-> HYXN + Ribose 1-phosphate  (cytosol)

23. IMP:pyrophosphate phosphoribosyltransferase, EC 2.4.2.8
   PRPP + HYXN -> PPi + IMP  (cytosol)

24. Inosine 5'-monophosphate phosphohydrolase, EC 3.1.3.5, 3.1.3.5
   H2O + IMP -> Phosphate + H+ + Inosine  (cytosol)

25. IMP 1,2-hydrolase (decyclizing), EC 3.5.4.10
   H2O + IMP <-> FAICAR  (cytosol)

26. IMP:L-aspartate ligase (GDP-forming), EC 6.3.4.4
   GTP + L-Aspartate + IMP <-> Phosphate + GDP + 2 H+ + Adenylosuccinate  (cytosol)

27. N6-(1,2-Dicarboxyethyl)AMP AMP-lyase, EC 4.3.2.2
   Adenylosuccinate <-> AMP + Fumarate  (cytosol)

28. 1-(5'-Phosphoribosyl)-5-amino-4-(N-succinocarboxamide)-imidazole, EC 4.3.2.2
   SAICAR <-> Fumarate + AICAR  (cytosol)

29. 10-Formyltetrahydrofolate:5'-phosphoribosyl-5-amino-4-, EC 2.1.2.3
   10-Formyltetrahydrofolate + AICAR -> Tetrahydrofolate + FAICAR  (cytosol)

30. Deoxyinosine:orthophosphate ribosyltransferase, EC 2.4.2.1, 2.4.2.4
   Phosphate + H+ + Deoxyinosine <-> HYXN + deoxyribose-1-phosphate  (cytosol)

31. P1,P4-Bis(5'-adenosyl) tetraphosphate nucleotidohydrolase, EC 3.6.1.17
   H2O + AppppA -> ATP + AMP  (cytosol)

32. ATP:nucleoside-diphosphate phosphatransferase, EC 2.7.4.6
   ATP + GDP <-> ADP + GTP  (cytosol)

33. ATP:nucleoside-diphosphate phosphatransferase, EC 2.7.4.6
   ATP + NDP <-> ADP + NTP  (cytosol)

34. Guanosine 5'-triphosphate pyrophosphohydrolase, EC 3.6.1.8, 3.6.1.19
   H2O + GTP -> PPi + GMP  (cytosol)

35. ATP:GTP 3'-pyrophosphotransferase, EC 2.7.6.5
   ATP + GTP -> AMP + Guanosine 5'-triphosphate,3'-diphosphate  (cytosol)

36. GTP:pyruvate O2-phosphotransferase, EC 2.7.1.40
   GDP + Phosphoenolpyruvate -> Pyruvate + GTP  (cytosol)

37. GTP pyrophosphate-lyase (cyclizing), EC 4.6.1.1, 4.6.1.2
   GTP -> PPi + cGMP  (cytosol)

38. ATP:nucleoside-diphosphate phosphatransferase, EC 2.7.4.6
   ATP + IDP <-> ADP + ITP  (cytosol)

39. Inosine 5'-triphosphate pyrophosphohydrolase, EC 3.6.1.8, 3.6.1.19
   H2O + ITP -> PPi + IMP  (cytosol)

40. ADPribose ribophosphohydrolase, EC 3.6.1.13
   H2O + ADPribose -> AMP + ribose-5-phosphate  (cytosol)

41. 5-Phosphoribosylamine:pyrophosphate phosphoribosyltransferase, EC 2.4.2.14
   H2O + L-Glutamine + PRPP -> PPi + L-Glutamate + 5-Phosphoribosylamine  (cytosol)

42. 5-Phospho-D-ribosylamine:glycine ligase (ADP-forming), EC 6.3.4.13
   ATP + Glycine + 5-Phosphoribosylamine -> ADP + Phosphate + H+ + GAR  (cytosol)

43. 10-Formyltetrahydrofolate:5'-phosphoribosylglycinamide, EC 2.1.2.2
   10-Formyltetrahydrofolate + GAR -> H+ + Tetrahydrofolate + N-Formyl-GAR  (cytosol)

44. 5'-Phosphoribosylformylglycinamide:L-glutamine amido-ligase, EC 6.3.5.3
   H2O + ATP + L-Glutamine + N-Formyl-GAR -> ADP + Phosphate + L-Glutamate + H+ + 5'-Phosphoribosylformylglycinamidine  (cytosol)

45. 2-(Formamido)-N1-(5-phosphoribosyl)acetamidine cyclo-ligase, EC 6.3.3.1
   ATP + 5'-Phosphoribosylformylglycinamidine <-> ADP + Phosphate + H+ + AIR  (cytosol)

46. P1,P4-Bis(5'-nucleosyl)-tetraphosphate nucleotidohydrolase, EC 3.6.1.17
   H2O + GppppG -> GTP + GMP  (cytosol)

47. P1,P4-Bis(5'-nucleosyl)-tetraphosphate nucleotidohydrolase, EC 3.6.1.17
   H2O + XppppX -> XMP + XTP  (cytosol)

48. XTP pyrophosphohydrolase, EC 3.6.1.19
   H2O + XTP -> PPi + XMP  (cytosol)

49. ATP:nucleoside-diphosphate phosphatransferase, EC 2.7.4.6
   ATP + dIDP <-> ADP + dITP  (cytosol)

50. 2'-Deoxyinosine-5'-triphosphate pyrophosphohydrolase, EC 3.6.1.19
   H2O + dITP -> PPi + dIMP  (cytosol)

51. 2',3'-Cyclic AMP 3'-nucleotidohydrolase, EC 3.1.4.16
   H2O + 2',3'-Cyclic AMP -> 3'-AMP  (cytosol)

52. 3'-Adenosine monophosphate phosphohydrolase, EC 3.1.3.6
   H2O + 3'-AMP -> Phosphate + H+ + Adenosine  (cytosol)

53. 1-(5'-Phosphoribosyl)-5-amino-4-imidazolecarboxamide:pyrophosphate, EC 2.4.2.7
   PRPP + 5-Amino-4-imidazolecarboxyamide -> PPi + AICAR  (cytosol)

54. 1-(5-Phosphoribosyl)-5-amino-4-carboxyimidazole:L-aspartate ligase, EC 6.3.2.6
   ATP + L-Aspartate + 5'-Phosphoribosyl-4-carboxy-5-aminoimidazole -> ADP + Phosphate + 2 H+ + SAICAR  (cytosol)

55. 2',3'-Cyclic GMP 3'-nucleotidohydrolase, EC 3.1.4.16
   H2O + 2',3'-Cyclic GMP -> Gp  (cytosol)

56. Guanosine 3'-phosphate phosphohydrolase, EC 3.1.3.6
   H2O + Gp -> Phosphate + H+ + Guanosine  (cytosol)

57. 5-carboxyamino-1-(5-phospho-D-ribosyl)imidazole carboxymutase, EC 5.4.99.18
   5'-Phosphoribosyl-4-carboxy-5-aminoimidazole -> H+ + 5-phosphoribosyl-5-carboxyaminoimidazole  (cytosol)

58. Ribonucleotide reductase: GDP, EC 1.17.4.1
   GDP + trdrd -> H2O + dGDP + trdox  (cytosol)

59. ATP:nucleoside-diphosphate phosphatransferase, EC 2.7.4.6
   ATP + dGDP <-> ADP + dGTP  (cytosol)

60. 2'-Deoxyguanosine 5'-triphosphate pyrophosphohydrolase, EC 3.6.1.19
   H2O + dGTP -> PPi + dGMP  (cytosol)

61. 2'-Deoxyguanosine 5'-monophosphate phosphohydrolase, EC 3.1.3.5, 3.1.3.5
   H2O + dGMP -> Phosphate + H+ + Deoxyguanosine  (cytosol)

62. dGTP triphosphohydrolase, EC 3.1.5.1
   H+ + Deoxyguanosine + Triphosphate -> H2O + dGTP  (cytosol)

63. ATP:(d)GMP phosphotransferase, EC 2.7.4.12, 2.7.4.8
   ATP + dGMP <-> ADP + dGDP  (cytosol)

64. dATP:pyruvate O2-phosphotransferase, EC 2.7.1.40
   Phosphoenolpyruvate + dGDP -> Pyruvate + dGTP  (cytosol)

65. Ribonucleotide reductase: GTP, EC 1.17.4.2
   GTP + trdrd -> H2O + dGTP + trdox  (cytosol)

Subsystem: Purine metabolism